Diaphorobacter-nitroreducens (paromita98/RECONSTRUCTION-OF-GENOME-SCALE-METABOLIC-MODEL): 4-coumarate degradation (anaerobic)
Organism: Diaphorobacter nitroreducens
9 reactions and 5 genes.

reaction | equation | compartment | EC | gene rule | PMID
rxn00964_c0: 4-Hydroxybenzoate:CoA ligase (AMP-forming) | ATP + CoA + 4-Hydroxybenzoate → PPi + AMP + 4-Hydroxybenzoyl-CoA | cytosol | 6.2.1.27 | - | -
rxn01182_c0: 4-Coumarate:CoA ligase (AMP-forming) | ATP + CoA + 4-Coumarate → PPi + H+ + AMP + 4-Coumaroyl-CoA | cytosol | 6.2.1.12 | - | -
rxn01427_c0: Caffeate:CoA ligase (AMP-forming) | ATP + CoA + Caffeate → PPi + H+ + AMP + Caffeoyl-CoA | cytosol | 6.2.1.12 | - | -
rxn01571_c0: Ferulate:CoA ligase (AMP-forming) | ATP + CoA + Ferulate → PPi + H+ + AMP + Feruloyl-CoA | cytosol | 6.2.1.34 | NZ_CP016278_1_2143657_2142227 or NZ_CP016278_1_2519788_2518409 or NZ_CP016278_1_3089015_3087606 | -
rxn01590_c0: Sinapate:CoA ligase (AMP-forming) | ATP + CoA + Sinapate → PPi + H+ + AMP + Sinapoyl-CoA | cytosol | 6.2.1.12 | - | -
rxn01613_c0: trans-Cinnamate:CoA ligase (AMP-forming) | ATP + CoA + (E)-Cinnamate → PPi + H+ + AMP + Cinnamoyl-CoA | cytosol | 6.2.1.12 | - | -
rxn03969_c0: vanillin:NAD oxidoreductase | H2O + NAD + Vanillin → 2 H+ + NADH + Vanillate | cytosol | 1.2.1.67 | NZ_CP016278_1_1146172_1147626 or NZ_CP016278_1_470053_468872 | -
rxn04437_c0: 4-coumarate:CoA ligase (AMP-forming) | ATP + CoA + 5-Hydroxyferulate → PPi + AMP + 5-Hydroxyferuloyl-CoA | cytosol | 6.2.1.12 | - | -
rxn12681_c0: Vanillin: NAD oxidoreductase (34dhbald) | H2O + NAD + Protocatechualdehyde ⇌ H+ + NADH + Protocatechuate | cytosol | 1.2.1.67 | NZ_CP016278_1_1146172_1147626 or NZ_CP016278_1_470053_468872 | -